Pyruvate metabolism in Clostridium scindens ATCC 35704
Subsystem of AGORA 1.03 Clostridium scindens ATCC 35704, a genome-scale metabolic model of Clostridium scindens ATCC 35704. It holds 13 reactions and 23 genes.

1. acetaldehyde dehydrogenase (acetylating) (ACALD), EC 1.2.1.10
   acetaldehyde + CoA + NAD+ ⇌ Acetyl-CoA + H+ + NADH  (cytosol)
   Genes: 411468.9.peg.2343

2. Acetyl-CoA:carbon-dioxide ligase (ADP-forming) (ACCOACL)
   Acetyl-CoA + Carboxybiotin-carboxyl-carrier protein → Holocarboxylase (biotin covalent bound to Lys residue of apoC) + Malonyl-CoA  (cytosol)
   Genes: 411468.9.peg.1814 or 411468.9.peg.2448

3. Pyruvate-flavodoxin oxidoreductase (EC 1.2.7.-) (POR4)
   Acetyl-CoA + CO2 + Reduced ferredoxin ⇌ CoA + Oxidized ferredoxin + H+ + pyruvate  (cytosol)
   Genes: 411468.9.peg.1921

4. L-Lactate dehydrogenase, reversible (L_LACDr)
   2 Ferricytochrome c + (S)-lactate ⇌ 2 Ferrocytochrome C + 2 H+ + pyruvate  (cytosol)
   Genes: 411468.9.peg.2090

5. pyruvate formate lyase (PFL), EC 2.3.1.54
   CoA + pyruvate → Acetyl-CoA + Formate  (cytosol)
   Genes: (411468.9.peg.1403 and 411468.9.peg.1404) or (411468.9.peg.1972 and 411468.9.peg.1973) or (411468.9.peg.2565 and 411468.9.peg.2566) or 411468.9.peg.275

6. phosphotransacetylase (PTAr), EC 2.3.1.8
   Acetyl-CoA + phosphate ⇌ Acetyl phosphate + CoA  (cytosol)
   Genes: 411468.9.peg.1321

7. acetate kinase (ACKr), EC 2.7.2.1, 2.7.2.15
   acetate + ATP ⇌ Acetyl phosphate + ADP  (cytosol)
   Genes: 411468.9.peg.1320

8. alcohol dehydrogenase (glycerol) (ALCD19), EC 1.1.1.21, 1.1.1.72
   D-Glyceraldehyde + H+ + NADH ⇌ Glycerol + NAD+  (cytosol)
   Genes: 411468.9.peg.2135 or (411468.9.peg.2343 and 411468.9.peg.2548)

9. alcohol dehydrogenase (butanol) (ALCD4), EC 1.1.1, 1.1.1.-
   butanol + NAD+ ⇌ Butanal + H+ + NADH  (cytosol)
   Genes: (411468.9.peg.1556 and 411468.9.peg.1557) or 411468.9.peg.2045 or 411468.9.peg.2177

10. L-Lactate dehydrogenase (ubiquinone) (L_LACD2), EC 1.1.2.3
   (S)-lactate + Ubiquinone-8 → pyruvate + Ubiquinol-8  (cytosol)
   Genes: 411468.9.peg.2090

11. L-Lactate dehydrogenase (menaquinone) (L_LACD3), EC 1.1.2.3
   (S)-lactate + Menaquinone 8 → Menaquinol 8 + pyruvate  (cytosol)
   Genes: 411468.9.peg.2090

12. Methylglyoxal Synthase (MGSA), EC 4.2.3.3
   Dihydroxyacetone phosphate → methylglyoxal + phosphate  (cytosol)
   Genes: 411468.9.peg.1203 or 411468.9.peg.1809

13. Lactoylglutathione Lyase (LGTHL), EC 4.4.1.5
   Reduced glutathione + methylglyoxal → (R)-S-lactoylglutathionate(1-)  (cytosol)
   Genes: 411468.9.peg.2301

Genes: 411468.9.peg.2343, 411468.9.peg.1814, 411468.9.peg.2448, 411468.9.peg.1320, 411468.9.peg.2135, 411468.9.peg.2548, 411468.9.peg.1556, 411468.9.peg.1557, 411468.9.peg.2045, 411468.9.peg.2177, 411468.9.peg.2301, 411468.9.peg.2090, 411468.9.peg.1203, 411468.9.peg.1809, 411468.9.peg.1403, 411468.9.peg.1404, 411468.9.peg.1972, 411468.9.peg.1973, 411468.9.peg.2565, 411468.9.peg.2566, 411468.9.peg.275, 411468.9.peg.1921, 411468.9.peg.1321